A KEGG organism pathway
Organism: Salmonella enterica subsp. enterica serovar Typhimurium 14028S (Prokaryotes > Bacteria > Enterobacteria > Salmonella)
Derived from the reference map by orthology, which does not show that the pathway is active here.

[Reactions]
* D-Glucose 1-phosphate => dTDP-glucose. dTTP + D-Glucose 1-phosphate <=> Diphosphate + dTDP-glucose (R02328, EC 2.7.7.24). Catalysed by glucose-1-phosphate thymidylyltransferase: rfbA (STM14_2589).
* dTDP-glucose => dTDP-4-oxo-6-deoxy-D-glucose. dTDP-glucose <=> dTDP-4-oxo-6-deoxy-D-glucose + H2O (R06513, EC 4.2.1.46). Catalysed by dTDP-glucose 4,6-dehydratase: rfbB (STM14_2591), rffG (STM14_4720).

[Compounds on the reference map, across all species]
D-Glucose 1-phosphate; dTDP-glucose; dTDP-4-amino-4,6-dideoxy-D-glucose; Acarbose; dTDP-4-oxo-6-deoxy-D-glucose; Validamycin A; 2-epi-5-epi-Valiolone; 2-epi-5-epi-Valiolone 7-phosphate; 5-epi-Valiolone 7-phosphate; 5-epi-Valiolone; 2-Keto-5-epi-valiolone; Valienone; Valienone 7-phosphate; Salbostatin; Cetoniacytone A; Validoxylamine A; alpha-D-Sedoheptulopyranose 7-phosphate; Acarbose 7IV-phosphate; 5-epi-Valiolol 7-phosphate; 1-epi-Valienol 7-phosphate; 1,7-Diphospho-1-epi-valienol; NDP-1-epi-valienol 7-phosphate; dTDP-acarviose-7-phosphate; 1-epi-Valienol 1-phosphate; NDP-1-epi-valienol; Salbostatin 6'-phosphate; Validamine 7-phosphate; Validone 7-phosphate; Validoxylamine A 7'-phosphate; 2-Amino-5-epi-valiolone; 2-Aminovalienone; Cetoniacytone B; Validamycin B; Valienol 1-phosphate; GDP-valienol; Valienol 7-phosphate

The pathway described above: Acarbose and validamycin biosynthesis - Salmonella enterica subsp. enterica serovar Typhimurium 14028S
KEGG pathway seo00525
Class: Metabolism > Biosynthesis of other secondary metabolites

[Related pathways]
* Pentose phosphate pathway; Amino sugar and nucleotide sugar metabolism
